Biotin metabolism in Escherichia coli G58 1
Subsystem of AGORA2 Escherichia coli G58 1, a genome-scale metabolic model of Escherichia coli G58 1, version 2.01. It holds 19 reactions and 13 genes.

1. 8-amino-7-oxononanoate synthase, EC 2.3.1.47
   L-alanine + H+ + Pimeloyl-CoA <-> 8-Amino-7-oxononanoate + CO2 + CoA  (cytosol)

2. adenosylmethionine-8-amino-7-oxononanoate transaminase, EC 2.6.1.62
   8-Amino-7-oxononanoate + S-Adenosyl-L-methionine <-> S-Adenosyl-4-methylthio-2-oxobutanoate + 7,8-Diaminononanoate  (cytosol)
   Genes: 754078.3.979.peg

3. dethiobiotin synthase, EC 6.3.3.3
   ATP + CO2 + 7,8-Diaminononanoate -> ADP + Dethiobiotin + 3 H+ + phosphate  (cytosol)
   Genes: 754078.3.1872.peg or 754078.3.983.peg

4. Biotin synthase, EC 2.8.1.6
   S-Adenosyl-L-methionine + Dethiobiotin + Sulfur -> Biotin + 5-Deoxyadenosine + H+ + L-methionine  (cytosol)
   Genes: 754078.3.980.peg

5. Biotin-amide amidohydrolase
   Biotin amide + H2O <-> Biotin + Ammonium  (cytosol)
   Genes: BE95_RS02235 or WP_001298964.1

6. Biotin sulfoxide reductase, EC 1.-.-.-
   d-biotin d-sulfoxide + H+ + NADH -> Biotin + H2O + NAD+  (cytosol)
   Genes: WP_001311208.1 or BE95_RS04210

7. Biotin sulfoxide reductase, EC 1.-.-.-
   d-biotin d-sulfoxide + H+ + NADPH -> Biotin + H2O + NADP+  (cytosol)
   Genes: BE95_RS04210 or WP_001311208.1

8. biotin-carboxyl-carrier-protein:carbon-dioxide ligase (ADP-forming)
   Holocarboxylase (biotin covalent bound to Lys residue of apoC) + ATP + Bicarbonate -> ADP + Carboxybiotin-carboxyl-carrier protein + H+ + phosphate  (cytosol)
   Genes: (BE95_RS05715 and unknown gene and BE95_RS02150 and BE95_RS05710) or WP_000815571.1

9. Biotinidase (Biotin), EC 3.5.1.12
   Biocytin + H2O -> Biotin + L-lysine  (cytosol)
   Genes: WP_001298964.1 or BE95_RS02235

10. Malonyl-CoA methyltransferase BioC, EC 2.1.1.197
   S-Adenosyl-L-methionine + Malonyl-CoA -> S-Adenosyl-L-homocysteine + Malonyl-CoA methyl ester  (cytosol)

11. Malonyl-CoA condensation catalyzed by FabH
   H+ + Malonyl-[acyl-carrier protein] + Malonyl-CoA methyl ester -> 3-ketoglutaryl-ACP methyl ester + CO2 + CoA  (cytosol)

12. 3-ketoacyl-ACP-reductase (FabG)
   3-ketoglutaryl-ACP methyl ester + H+ + NADPH -> 3-hydroxyglutaryl-ACP methyl ester + NADP+  (cytosol)

13. 3-hydroxyacyl-ACP-dehydratase (FabZ)
   3-hydroxyglutaryl-ACP methyl ester -> Enoylglutaryl-ACP methyl ester + H2O  (cytosol)

14. Enoyl-ACP-reductase (FabI)
   Enoylglutaryl-ACP methyl ester + H+ + NADPH -> Glutaryl-ACP methyl ester + NADP+  (cytosol)

15. Glutaryl-ACP condensation catalyzed by FabB or FabF
   Glutaryl-ACP methyl ester + H+ + Malonyl-[acyl-carrier protein] -> 3-ketopimeloyl-ACP methyl ester + acyl carrier protein + CO2  (cytosol)

16. 3-ketoacyl-ACP-reductase (FabG)
   3-ketopimeloyl-ACP methyl ester + H+ + NADPH -> 3-hydroxypimeloyl-ACP methyl ester + NADP+  (cytosol)

17. 3-hydroxyacyl-ACP-dehydratase (FabZ)
   3-hydroxypimeloyl-ACP methyl ester -> Enoylpimeloyl-ACP methyl ester + H2O  (cytosol)

18. Enoyl-ACP-reductase (FabI)
   Enoylpimeloyl-ACP methyl ester + H+ + NADPH -> NADP+ + Pimeloyl-ACP methyl ester  (cytosol)

19. Cleavage of ester from pimeloyl-ACP methyl ester (BioH), EC 3.1.1.85
   H2O + Pimeloyl-ACP methyl ester -> H+ + methanol + Pimeloyl-ACP  (cytosol)
   Genes: 754078.3.3717_4.peg

Genes: 754078.3.979.peg, BE95_RS02235, WP_001298964.1, WP_001311208.1, BE95_RS04210, BE95_RS05715, BE95_RS02150, BE95_RS05710, WP_000815571.1, 754078.3.980.peg, 754078.3.1872.peg, 754078.3.983.peg, 754078.3.3717_4.peg